One subsystem of Fischerella-sp-NIES-3754 (paromita98/RECONSTRUCTION-OF-GENOME-SCALE-METABOLIC-MODEL), a genome-scale metabolic model of an organism or community that the file does not name: 6 reactions and 1 gene.

- H2O + Adenosine => Adenine + D-Ribose in the cytosol. Adenosine ribohydrolase (EC 3.2.2.1), encoded by NZ_AP017305_1_2173705_2174604.
- PRPP + Adenine => PPi + H+ + AMP in the cytosol. AMP:diphosphate phospho-D-ribosyltransferase (EC 2.4.2.7), no gene assigned.
- H2O + Adenosine <=> Adenine + beta-D-Ribofuranose in the cytosol. Adenosine ribohydrolase (EC 3.2.2.1), encoded by NZ_AP017305_1_2173705_2174604.
- PRPP + Guanine => PPi + H+ + GMP in the cytosol. GMP:diphosphate 5-phospho-alpha-D-ribosyltransferase (EC 2.4.2.7), no gene assigned.
- PRPP + 5-Amino-4-imidazolecarboxyamide => PPi + H+ + AICAR in the cytosol. 1-(5'-Phosphoribosyl)-5-amino-4-imidazolecarboxamide:pyrophosphate phosphoribosyltransferase (EC 2.4.2.7), no gene assigned.
- PPi + H+ + AICAR <=> PRPP + C04051 in the cytosol. adenine phosphoribosyltransferase (EC 2.4.2.7), no gene assigned.

Subsystem: adenine and adenosine salvage II